AGORA2 Clostridium clostridioforme 2 1 49FAA, a genome-scale metabolic model of Clostridium clostridioforme 2 1 49FAA: subsystems with one or two reactions

Chlorocyclohexane and chlorobenzene degradation
- 2-Chloro-cis,cis-muconate + proton <-> Hydrochloric Acid + trans-4-Carboxymethylenebut-2-en-4-olide in the cytosol. 2-chloro-2,5-dihydro-5-oxofuran-2-acetate lyase (decyclizing), encoded by WP_003525548.1.
- 2-Chloro-2,5-dihydro-5-oxofuran-2-acetate <-> 3-Chloro-cis,cis-muconate + proton in the cytosol. (2R)-2-chloro-2,5-dihydro-5-oxofuran-2-acetate lyase (ring-opening), encoded by WP_003525548.1.

Tropane, piperidine and pyridine alkaloid biosynthesis
- L-allysine -> Water + proton + 1-piperideine-6-carboxylate in the cytosol. 2-Aminoadipate 6-semialdehyde (EC 1.2.1.31, 1.4.1.18), encoded by WP_002586209.1.

Zeatin biosynthesis
- O-Acetyl-L-serine + trans-Zeatin <-> Acetate + proton + Lupinate in the cytosol. O-Acetyl-L-serine acetate-lyase (adding N6-substituted adenine), encoded by WP_003525313.1.

Atrazine degradation
- Biuret + Water <-> Allophanate + Ammonium in the cytosol. biuret amidohydrolase, encoded by WP_002588138.1 or HMPREF9467_RS06430 or WP_002583431.1.
- Biuret + Water + proton <-> Carbon dioxide + Ammonium + Urea in the cytosol. Biuret amidohydrolase, encoded by WP_002583431.1 or WP_002588138.1 or HMPREF9467_RS06430.

Benzoate degradation
- 4-Carboxy-2-hydroxymuconate semialdehyde + Water <-> 4-Carboxy-2-oxo-4-pentenoate + Formate + proton in the cytosol. 4-Carboxy-2-hydroxymuconate semialdehyde Hydrolase, encoded by HMPREF9467_RS04895.
- 2-Carboxy-2,5-dihydro-5-oxofuran-2-acetate + proton -> 5-Oxo-4,5-dihydrofuran-2-acetate + Carbon dioxide in the cytosol. 4-carboxymuconolactone decarboxylase (EC 4.1.1.44), encoded by HMPREF9467_RS23520 or WP_002585584.1.

Toluene degradation
- 4-Methylmuconolactone <-> 3-Methylmuconolactone in the cytosol. 4-Carboxymethyl-4-methylbut-2-en-1,4-olide methylmutase, encoded by WP_002584181.1.

Polyketide sugar unit biosynthesis
- CDP-4-dehydro-3-6-dideoxy-D-glucose + Water + Nicotinamide adenine dinucleotide <-> CDP-4-dehydro-6-deoxy-D-glucose + proton + Nicotinamide adenine dinucleotide - reduced in the cytosol. CDP-4-dehydro-3,6-dideoxy-D-glucose:NAD+ 3-oxydoreductase, encoded by WP_002587544.1 or WP_002588336.1.
- CDP-4-dehydro-3-6-dideoxy-D-glucose + Water + Nicotinamide adenine dinucleotide phosphate <-> CDP-4-dehydro-6-deoxy-D-glucose + proton + Nicotinamide adenine dinucleotide phosphate - reduced in the cytosol. CDP-4-dehydro-3,6-dideoxy-D-glucose:NADP+ 3-oxydoreductase, encoded by WP_002588336.1 or WP_002587544.1.

Nicotine degradation
- 2,6-Dihydroxypseudooxynicotine + Water <-> 2,6-Dihydroxypyridine + 4-Methylaminobutyrate + proton in the cytosol. 2,6-dihydroxypseudooxynicotine hydrolase, encoded by HMPREF9467_RS04895.

Steroid metabolism
- 11-deoxycorticosterone <-> 20-Hydroxy-3-oxopregn-4-en-21-al in the cytosol. 11-Deoxycorticosterone ketol-isomerase, encoded by WP_002593512.1 or HMPREF9467_RS01625.
- 3beta-hydroxyandrost-5-en-17-one 3-sulfate(1-) + Water -> 3beta-hydroxyandrost-5-en-17-one + proton + sulfate in the cytosol. Steryl-Sulfatase (EC 3.1.6.2), encoded by HMPREF9467_RS20295.

Heparan sulfate degradation
- Water + Lactulose -> D-Fructose + D-Galactose in the cytosol. B-galactosidase (Lactulose), encoded by 742735.4.137_16.peg or 742735.4.4766_12.peg.

tRNA Charging
- ATP + L-glutamate + tRNA (Glu) -> AMP + L-Glutamyl-tRNA(Glu) + Diphosphate in the cytosol. Glutamyl-tRNA synthetase (EC 6.1.1.17), encoded by HMPREF9467_RS23970.

Inorganic ion metabolism
- Mercury + Nicotinamide adenine dinucleotide phosphate <-> proton + Hg2+ + Nicotinamide adenine dinucleotide phosphate - reduced in the cytosol. Hg:NADP+ oxidoreductase, encoded by HMPREF9467_RS18060.

Xylene degradation
- 2-Hydroxy-6-oxo-7-methylocta-2,4-dienoate + Water <-> proton + Isobutyrate, 2-Methylpropanoate + 2-Oxopent-4-enoate in the cytosol. 2-Hydroxy-6-oxo-7-methylocta-2,4-dienoate acylhydrolase, encoded by HMPREF9467_RS04895.
- Acetate + proton + 2-Oxopent-4-enoate <-> 2-Hydroxy-6-oxo-hept-2,4-dienoate + Water in the cytosol. 2-hydroxymuconic semi-aldehyde (m-xylene), encoded by HMPREF9467_RS04895.

Glycosphingolipid metabolism
- gibberellin A1(1-) + Water -> GA2 + D-Galactose in the cytosol. Beta-Galactosidase (EC 3.2.1.23), encoded by HMPREF9467_RS22415 or WP_002584375.1 or HMPREF9467_RS00590 or HMPREF9467_RS22785 or HMPREF9467_RS21640 or WP_002594068.1 or WP_002584604.1 or HMPREF9467_RS21665 or HMPREF9467_RS24980 or WP_003526081.1 or WP_002593215.1.

Bile acid synthesis
- 3a,7a-Dihydroxy-5b-24-oxocholestanoyl-CoA + Coenzyme A -> chenodeoxycholoyl coenzyme a + Propanoyl-CoA in the cytosol. Propanoyl Coenzyme A C-Acyltransferase cytosolic, encoded by HMPREF9467_RS10470 or WP_038292249.1.
- Nicotinamide adenine dinucleotide + 5beta-cholestane-3alpha,7alpha,26-triol <-> proton + Nicotinamide adenine dinucleotide - reduced + 3alpha,7alpha-dihydroxy-5beta-cholestan-26-al in the cytosol. Alcohol Dehydrogenase Bile Acid Biosynthesis, encoded by HMPREF9467_RS23320 or WP_002585977.1 or HMPREF9467_RS23080 or HMPREF9467_RS07940 or WP_003526532.1 or HMPREF9467_RS21040 or WP_002583250.1 or HMPREF9467_RS17975 or WP_003525956.1 or HMPREF9467_RS23085.

Limonene and pinene degradation
- cis-2-Methyl-5-isopropylhexa-2,5-dienal + Water + Nicotinamide adenine dinucleotide <-> cis-2-Methyl-5-isopropylhexa-2,5-dienoic acid + 2 proton + Nicotinamide adenine dinucleotide - reduced in the cytosol. cis-2-Methyl-5-isopropylhexa-2,5-dienal dehydrogenase, encoded by HMPREF9467_RS18310 or WP_002595653.1.
- Water + Nicotinamide adenine dinucleotide + trans-2-Methyl-5-isopropylhexa-2,5-dienal <-> 2 proton + Nicotinamide adenine dinucleotide - reduced + trans-2-Methyl-5-isopropylhexa-2,5-dienoic acid in the cytosol. trans-2-Methyl-5-isopropylhexa-2,5-dienal dehydrogenase, encoded by HMPREF9467_RS18310 or WP_002595653.1.

Primary amine metabolism
- Water + N-Methyl-2-oxoglutaramate <-> 2-Oxoglutarate + methylammonium in the cytosol. N-Methyl-2-oxoglutaramate methylamidohydrolase, encoded by WP_002587707.1.

Naphthalene degradation
- 2-Methylnaphthalene + Fumarate -> Naphthyl-2-methyl-succinic acid in the cytosol. Spore photoproduct lyase (EC 4.1.99.-), encoded by HMPREF9467_RS10660.
- Naphthyl-2-methyl-succinic acid + Succinyl-CoA <-> Naphthyl-2-methyl-succinyl-CoA + Succinate in the cytosol. Acetyl-CoA:acetoacetyl-CoA transferase, alpha subunit (EC 2.8.3.8) (EC 2.8.3.-), encoded by HMPREF9467_RS00820 and (HMPREF9467_RS00985 or HMPREF9467_RS21565 or HMPREF9467_RS00820).

Oxalate metabolism
- ATP + Coenzyme A + proton + oxalate(2-) <-> AMP + oxalyl-CoA + Diphosphate in the cytosol. Oxalate:CoA ligase (AMP-forming) (EC 6.2.1.8), encoded by HMPREF9467_RS04945.

Cyanoamino acid metabolism
- (Z)-Phenylacetaldehyde oxime <-> Benzyl cyanide + Water in the cytosol. (Z)-phenylacetaldehyde-oxime hydro-lyase, encoded by WP_002586040.1 or HMPREF9467_RS01590 or WP_002584166.1 or HMPREF9467_RS09840 or WP_002583663.1 or WP_002583943.1 or HMPREF9467_RS05275.

Histone phosphorylation
- ATP + Protein histidine -> ADP + proton + Protein N-pros-phosphohistidine in the cytosol. ATP:protein-L-histidine N(pi)-phosphotransferase, encoded by WP_002583272.1 or HMPREF9467_RS18085.

Oxidative phosphorylation
- Water + Diphosphate -> proton + 2 hydrogenphosphate in the cytosol. Inorganic Diphosphatase (EC 3.6.1.1), encoded by HMPREF9467_RS23755 or HMPREF9467_RS09105 or WP_002585896.1.

Porphyrin and chlorophyll metabolism
- Water + Pheophorbide a <-> Carbon dioxide + methanol + Pyropheophorbide a in the cytosol. pheophorbide-a hydrolase (decarboxylating), encoded by HMPREF9467_RS04970.

Lipoate metabolism
- ATP + Lipoate <-> lipoyl-AMP(1-) + Diphosphate in the cytosol. RE1944 (EC 2.3.1.65), encoded by HMPREF9467_RS12575.

Carbon fixation in photosynthetic organisms
- Water + Sedoheptulose 1,7-bisphosphate -> hydrogenphosphate + Sedoheptulose 7-phosphate in the cytosol. Sedoheptulose 1,7-bisphosphate 1-phosphohydrolase, encoded by HMPREF9467_RS22865 or HMPREF9467_RS07920.

Biosynthesis of siderophore group nonribosomal peptides
- Isochorismate -> Pyruvate + Salicylic acid, o-Hydroxybenzoic acid in the cytosol. Isochorismate pyruvate-lyase (salicylate-forming) (EC 4.1.99.-), encoded by HMPREF9467_RS10660.

Selenoamino acid metabolism
- ATP + Water + Selenide -> AMP + hydrogenphosphate + Selenophosphate in the cytosol. Selenophosphate Synthase (EC 2.7.9.3), encoded by HMPREF9467_RS00320.
- Selenophosphate + L-Seryl-tRNA(Sec) -> proton + hydrogenphosphate + L-Selenocysteinyl-tRNA(Sec) in the cytosol. selenocysteine synthase (EC 2.9.1.1), encoded by WP_003525532.1.

ROS detoxification
- 2 proton + 2 superoxide -> Hydrogen peroxide + O2 in the cytosol. Superoxide Dismutase (EC 1.15.1.1), encoded by HMPREF9467_RS11780.
- Hydrogen peroxide + Reduced thioredoxin -> 2 Water + Oxidized thioredoxin in the cytosol. hydrogen peroxide reductase (thioredoxin) (EC 1.11.1.7), encoded by HMPREF9467_RS00325 or HMPREF9467_RS21785 or HMPREF9467_RS08575.